# Cardiolipin Biosynthesis CL(8:0/14:0/i-15:0/i-21:0) (SMP0230413)

Organism: Homo sapiens
Category: Metabolite Pathway / Metabolic

## Description
Cardiolipin (CL) is an important component of the inner mitochondrial membrane where it constitutes about 20% of the total lipid composition. It is essential for the optimal function of numerous enzymes that are involved in mitochondrial energy metabolism (Wikipedia). Cardiolipin biosynthesis occurs mainly in the mitochondria, but there also exists an alternative synthesis route for CDP-diacylglycerol that takes place in the endoplasmic reticulum. This second route may supplement this pathway. All membrane-localized enzymes are coloured dark green in the image. First, dihydroxyacetone phosphate (or glycerone phosphate) from glycolysis is used by the cytosolic enzyme glycerol-3-phosphate dehydrogenase [NAD(+)] to synthesize sn-glycerol 3-phosphate. Second, the mitochondrial outer membrane enzyme glycerol-3-phosphate acyltransferase esterifies an acyl-group to the sn-1 position of sn-glycerol 3-phosphate to form 1-acyl-sn-glycerol 3-phosphate (lysophosphatidic acid or LPA). Third, the enzyme 1-acyl-sn-glycerol-3-phosphate acyltransferase converts LPA into phosphatidic acid (PA or 1,2-diacyl-sn-glycerol 3-phosphate) by esterifying an acyl-group to the sn-2 position of the glycerol backbone. PA is then transferred to the inner mitochondrial membrane to continue cardiolipin synthesis. Fourth, magnesium-dependent phosphatidate cytidylyltransferase catalyzes the conversion of PA into CDP-diacylglycerol. Fifth, CDP-diacylglycerol--glycerol-3-phosphate 3-phosphatidyltransferase synthesizes phosphatidylglycerophosphate (PGP). Sixth, phosphatidylglycerophosphatase and protein-tyrosine phosphatase dephosphorylates PGP to form phosphatidylglycerol (PG). Last, cardiolipin synthase catalyzes the synthesis of cardiolipin by transferring a phosphatidyl group from a second CDP-diacylglycerol to PG. It requires a divalent metal cation cofactor.

## Proteins
Glycerol-3-phosphate dehydrogenase [NAD(+)], cytoplasmic (GPD1, P21695); 1-Acyl-sn-glycerol-3-phosphate acyltransferase epsilon (AGPAT5, Q9NUQ2); Phosphatidate cytidylyltransferase 2 (CDS2, O95674); CDP-diacylglycerol--glycerol-3-phosphate 3-phosphatidyltransferase, mitochondrial (PGS1, Q32NB8); Phosphatidylglycerophosphatase and protein-tyrosine phosphatase 1 (PTPMT1, Q8WUK0); Cardiolipin synthase (CRLS1, Q9UJA2); Glycerol-3-phosphate acyltransferase

## Genes in the diagram
GPAM

## Metabolites
CDP-DG(i-15:0/i-21:0); Coenzyme A; Cytidine monophosphate; Cytidine triphosphate; Dihydroxyacetone phosphate; Glycerol 3-phosphate; Hydrogen Ion; LysoPA(8:0/0:0); NAD; NADH; Octanoyl-CoA; PA(8:0/14:0); PG(16:0/16:0); Phosphate; Pyrophosphate; Tetradecanoyl-CoA ; Water

## Reactions among these elements
1. Dihydroxyacetone phosphate + NADH => Glycerol 3-phosphate + NAD; catalyst: Glycerol-3-phosphate dehydrogenase [NAD(+)], cytoplasmic (GPD1)
2. Octanoyl-CoA + Glycerol 3-phosphate => Coenzyme A + LysoPA(8:0/0:0); catalyst: Glycerol-3-phosphate acyltransferase (GPAM)
3. LysoPA(8:0/0:0) + Tetradecanoyl-CoA  => Coenzyme A + PA(8:0/14:0); catalyst: 1-Acyl-sn-glycerol-3-phosphate acyltransferase epsilon

## References
PMID 16678169, PMID 21173190, PMID 22409430, PMID 18238778, PMID 16460752, PMID 24549054, PMID 7772607, PMID 14702039, PMID 17974005